Fluorobenzoate degradation in Mycobacterium tuberculosis CTRI-2
Subsystem of Path2Models BMID000000142585, a genome-scale metabolic model of Mycobacterium tuberculosis CTRI-2. It holds 2 reactions and 2 genes.
The model assigns no subsystems; reactions are grouped by the KEGG pathway of their KEGG reaction, so a group may be only a fragment of its pathway. Arrows are two-way because the pipeline did not curate directions.

1. 4-fluoromuconolactone lactonohydrolase, EC 3.1.1.45
   H2O + 4-Fluoromuconolactone ⇌ 2 H(+) + maleylacetate + fluoride  (intracellular)
   Genes: MTCTRI2_2092 or MTCTRI2_2818
   KEGG R08121

2. 5-fluoromuconolactone lactonohydrolase, EC 3.1.1.45
   H2O + 5-Fluoromuconolactone ⇌ 2 H(+) + maleylacetate + fluoride  (intracellular)
   Genes: MTCTRI2_2092 or MTCTRI2_2818
   KEGG R08120